Tyrosine metabolism in an organism or community that the file does not name
Subsystem of carveme_model (C-CoMP-STC/GEM-mit1002), a genome-scale metabolic model of an organism or community that the file does not name. It holds 4 reactions.
The model file names no subsystems; reactions are grouped by the subsystem or pathway that their identifiers have in BiGG, VMH, KEGG or MetaCyc, so a group may be only a fragment of its pathway.

reaction | equation | compartment | EC | gene rule | PMID
34HPPOR: 4 Hydroxyphenylpyruvateoxygen oxidoreductase | 3-(4-Hydroxyphenyl)pyruvate + O2 -> CO2 + Homogentisate | cytosol | 1.13.11.27 | - | -
HGNTOR: Homogentisateoxygen 1 2 oxidoreductase  decyclizing | Homogentisate + O2 -> 4 Maleylacetoacetate + H+ | cytosol | 1.13.11.5 | - | -
MACACI: Maleylacetoacetate isomerase | 4 Maleylacetoacetate -> 4 Fumarylacetoacetate | cytosol | 5.2.1.2 | - | -
FUMAC: Fumarylacetoacetase | 4 Fumarylacetoacetate + H2O -> Acetoacetate + Fumarate + H+ | cytosol | 3.7.1.2 | - | -